Achromobacter xylosoxidans GCA_001558915.2 (cristalzucsd/Achromobacter_xylosoxidans): Nitrogen metabolism
Organism: Achromobacter xylosoxidans
16 reactions and 17 genes.
The model file names no subsystems; reactions are grouped by the subsystem or pathway that their identifiers have in BiGG, VMH, KEGG or MetaCyc, so a group may be only a fragment of its pathway.

reaction | equation | compartment | EC | gene rule | PMID
ALLTN: Allantoinase | H2O + Allantoin => H+ + Allantoate | cytoplasm | 3.5.2.5 | G_AMG44873__46__1 | -
ALLTAMH2: Allantoate amidinohydrolase | 2 H+ + H2O + Allantoate => Ammonium + S-ureidoglycine + CO2 | cytoplasm | - | G_AMG47347__46__1 | -
UGCIAMH: Ureidoglycine aminohydrolase | H2O + S-ureidoglycine => Ammonium + (-)-Ureidoglycolate | cytoplasm | - | - | -
UGLYCH: Ureidoglycolate hydrolase | 2 H+ + H2O + (-)-Ureidoglycolate => Glyoxylate + 2 Ammonium + CO2 | cytoplasm | 3.5.3.19, 3.5.1.116 | - | -
NODOy: Nitric oxide dioxygenase | 2 O2 + 2 Nitric oxide + NADPH => H+ + NADP+ + 2 Nitrate | cytoplasm | 1.14.12.17 | G_AMG47273__46__1 | -
NODOx: Nitric oxide dioxygenase | 2 O2 + 2 Nitric oxide + NADH => H+ + NAD+ + 2 Nitrate | cytoplasm | 1.14.12.17 | G_AMG47273__46__1 | -
PEAMNOpp: Phenethylamine oxidase | Phenethylamine + H2O + O2 => Ammonium + Phenylacetaldehyde + Hydrogen peroxide | periplasm | 1.4.3.4, 1.4.3.22, 1.4.3.21, 1.4.3.6 | - | -
UREASE: Urea carboxylase | Urea + ATP + Bicarbonate <=> H+ + ADP + Phosphate + Allophanate | cytoplasm | 6.3.4.6 | G_AMG45177__46__1 | -
ALPHNH: Allophanate hydrolase | 3 H+ + H2O + Allophanate <=> 2 Ammonium + 2 CO2 | cytoplasm | 3.5.1.54 | ((G_AMG43864__46__1 or G_AMG44068__46__1) and (G_AMG44067__46__1 or G_AMG43865__46__1)) or G_AVC42684__46__1 | -
NO3R1bpp: Nitrate reductase (Ubiquinol-8) | H2O [periplasm] + Nitrite [periplasm] + Ubiquinone-8 [cytoplasm] <=> Ubiquinol-8 [cytoplasm] + Nitrate [periplasm] | several | - | - | -
OXAMTC: Oxamate transcarbamoylase | Phosphate + Oxalureate => Oxamate + Carbamoyl phosphate | cytoplasm | 2.1.3.5 | G_AMG45792__46__1 | -
CBMKr: Carbamate kinase | Ammonium + ATP + CO2 <=> 2 H+ + ADP + Carbamoyl phosphate | cytoplasm | 2.7.2.2 | G_AMG48183__46__2 | -
NTRIR2y: Nitrate reductase (NADH) | 5 H+ + 3 NADPH + Nitrite <=> Ammonium + 3 NADP+ + 2 H2O | cytoplasm | 1.7.1.4 | G_AMG45070__46__1 and G_AMG45069__46__1 | -
FORA: Formamidase | H2O + Formamide => Ammonium + Formate | cytoplasm | 3.5.1.49 | G_AMG46072__46__1 | -
NHFRBO: NADH:flavorubredoxin oxidoreductase | H+ + 2 Nitric oxide + NADH => NAD+ + Nitrous oxide + H2O | cytoplasm | 1.7.1.14 | G_AVC43011__46__1 and G_AMG43775__46__1 | -
CYNTAH: Cyanate aminohydrolase | 3 H+ + Cyanate + Bicarbonate => Ammonium + 2 CO2 | cytoplasm | 4.2.1.104 | G_AMG48084__46__1 | -

Genes: G_AMG44873__46__1, G_AMG47273__46__1, G_AMG45177__46__1, G_AMG43864__46__1, G_AMG44068__46__1, G_AMG44067__46__1, G_AMG43865__46__1, G_AVC42684__46__1, G_AMG47347__46__1, G_AMG45792__46__1, G_AMG45070__46__1, G_AMG45069__46__1, G_AMG48183__46__2, G_AMG46072__46__1, G_AVC43011__46__1, G_AMG43775__46__1, G_AMG48084__46__1